One subsystem of AGORA2 Escherichia coli EPECa12, a genome-scale metabolic model of Escherichia coli EPECa12, version 2.01: 84 reactions and 68 genes.

1. 2,3-Cyclic UMP 3-nucleotidohydrolase, EC 3.1.4.16
   2,3-cyclic UMP(1-) + H2O → 3-UMP(2-) + H+  (cytosol)
   Genes: BD53_RS01700

2. 2,3-Cyclic CMP 3-nucleotidohydrolase, EC 3.1.4.16
   2,3-Cyclic CMP + H2O → 3-cmp + H+  (cytosol)
   Genes: BD53_RS01700

3. 2,3-Cyclic AMP 3-nucleotidohydrolase, EC 3.1.4.16
   2,3-Cyclic AMP + H2O → 3-AMP(2-) + H+  (cytosol)
   Genes: BD53_RS01700

4. 2,3-Cyclic GMP 3-nucleotidohydrolase, EC 3.1.4.16
   2,3-Cyclic GMP + H2O → 3-GMP + H+  (cytosol)
   Genes: BD53_RS01700

5. Adenylate Kinase, EC 2.7.4.3
   AMP + ATP ⇌ 2 ADP  (cytosol)
   Genes: 670896.3.462_17.peg

6. adenylate kinase (Inorganic triphosphate), EC 2.7.4.3
   AMP + triphosphate(5-) ⇌ ADP + Diphosphate  (cytosol)
   Genes: BD53_RS21100 or WP_001220233.1

7. Adentylate Kinase (GTP), EC 2.7.4.10, 2.7.4.4
   AMP + GTP ⇌ ADP + GDP  (cytosol)
   Genes: 670896.3.462_17.peg

8. Adenylate Cyclase, EC 4.6.1.1
   ATP → 3,5-cyclic AMP(1-) + Diphosphate  (cytosol)
   Genes: (BD53_RS03770 or BD53_RS07650 or WP_000281680.1) or (BD53_RS07650 or WP_000281680.1 or BD53_RS03770)

9. 3, 5-Cyclic-Nucleotide Phosphodiesterase, EC 3.1.4.17, 3.1.4.53
   3,5-cyclic AMP(1-) + H2O → AMP + H+  (cytosol)
   Genes: BD53_RS07745

10. ADPribose Diphosphatase, EC 3.6.1.13
   ADPribose + H2O → AMP + 2 H+ + alpha-D-Ribose 5-phosphate  (cytosol)
   Genes: BD53_RS07735

11. AMP nucleosidase, EC 3.2.2.4
   AMP + H2O → Adenine + alpha-D-Ribose 5-phosphate  (cytosol)
   Genes: BD53_RS13190 or WP_001060231.1

12. Purine-Nucleoside Phosphorylase (Adenosine), EC 2.4.2.1
   Adenosine + phosphate ⇌ Adenine + alpha-D-Ribose 1-phosphate  (cytosol)
   Genes: BD53_RS00860 or WP_000224877.1

13. Purine-Nucleoside Phosphorylase (Xanthosine), EC 2.4.2.-, 2.4.2.1
   phosphate + xanthosine ⇌ alpha-D-Ribose 1-phosphate + Xanthine  (cytosol)
   Genes: BD53_RS00860 or WP_000224877.1

14. Ap4A hydrolase, EC 3.6.1.41
   P(1),P(4)-bis(5-adenosyl) tetraphosphate(4-) + H2O → 2 ADP + 2 H+  (cytosol)
   Genes: BD53_RS23005

15. 3, 5-Bisphosphate Nucleotidase, EC 3.1.3.7, 3.1.3.97
   H2O + adenosine 3,5-bismonophosphate(4-) → AMP + phosphate  (cytosol)
   Genes: BD53_RS01695

16. 3,5-Cyclic-nucleotide 5-nucleotidohydrolase
   3,5-Cyclic nucleotide + H2O ⇌ Nucleoside 5-phosphate  (cytosol)
   Genes: BD53_RS07745

17. ATPcytidine 5-Phosphotransferase, EC 2.7.1.213, 2.7.1.48
   ATP + Cytidine → ADP + CMP + H+  (cytosol)
   Genes: BD53_RS12820 or WP_001295424.1 or (WP_000808376.1 or BD53_RS09265)

18. cytidine kinase (GTP), EC 2.7.1.213, 2.7.1.48
   Cytidine + GTP → CMP + GDP + H+  (cytosol)
   Genes: BD53_RS12820 or WP_001295424.1 or (BD53_RS09265 or WP_000808376.1)

19. Cytidylate Kinase (CMP), EC 2.7.4.14, 2.7.4.25
   ATP + CMP ⇌ ADP + CDP  (cytosol)
   Genes: BD53_RS19110 or WP_000125016.1

20. adenylate kinase (CTP)
   AMP + CTP ⇌ ADP + CDP  (cytosol)
   Genes: 670896.3.462_17.peg

21. Nucleoside-Diphosphate Kinase (ATP:CDP), EC 2.7.4.6
   ATP + CDP ⇌ ADP + CTP  (cytosol)
   Genes: BD53_RS10720 or WP_000963837.1

22. dCTP deaminase, EC 3.5.4.13
   CTP + H2O + H+ → Ammonium + UTP  (cytosol)
   Genes: BD53_RS12825 or WP_001234767.1

23. CTP Synthase (NH3), EC 6.3.4.2
   ATP + Ammonium + UTP → ADP + CTP + 2 H+ + phosphate  (cytosol)
   Genes: BD53_RS09380 or (WP_000207683.1 or BD53_RS07055)

24. ribonucleoside-triphosphate reductase (CTP), EC 1.17.4.2
   CTP + Reduced thioredoxin → dCTP + H2O + Oxidized thioredoxin  (cytosol)
   Genes: BD53_RS01600

25. adenylate kinase (dCTP)
   AMP + dCTP ⇌ ADP + dCDP  (cytosol)
   Genes: 670896.3.462_17.peg

26. Cytidylate Kinase (dCMP), EC 2.7.4.13, 2.7.4.14, 2.7.4.25
   ATP + dCMP ⇌ ADP + dCDP  (cytosol)
   Genes: BD53_RS19110 or WP_000125016.1

27. Nucleoside-Diphosphate Kinase (ATP:dCDP), EC 2.7.4.6
   ATP + dCDP ⇌ ADP + dCTP  (cytosol)
   Genes: BD53_RS10720 or WP_000963837.1

28. dCTP deaminase, EC 3.5.4.13
   dCTP + H2O + H+ → dUTP + Ammonium  (cytosol)
   Genes: BD53_RS12825 or WP_001234767.1

29. adenylate kinase (dUTP)
   AMP + dUTP ⇌ ADP + dUDP  (cytosol)
   Genes: 670896.3.462_17.peg

30. Nucleoside-Diphosphate Kinase (ATP:dUDP), EC 2.7.4.6
   ATP + dUDP ⇌ ADP + dUTP  (cytosol)
   Genes: BD53_RS10720 or WP_000963837.1

31. ATP:dUMP Phosphotransferase, EC 3.2.1.18
   ATP + dUMP ⇌ ADP + dUDP  (cytosol)
   Genes: BD53_RS04720 or WP_001295237.1 or BD53_RS02290

32. UTPcytidine 5-phosphotransferase, EC 2.7.1.48
   Cytidine + UTP → CMP + H+ + UDP  (cytosol)
   Genes: BD53_RS12820 or WP_001295424.1 or (BD53_RS09265 or WP_000808376.1)

33. Nucleoside-Diphosphate Kinase (ATP:UDP), EC 2.7.4.6
   ATP + UDP ⇌ ADP + UTP  (cytosol)
   Genes: 670896.3.2845_16.peg

34. ribonucleoside-triphosphate reductase (UTP), EC 1.17.4.2
   Reduced thioredoxin + UTP → dUTP + H2O + Oxidized thioredoxin  (cytosol)
   Genes: BD53_RS01600

35. Uridine triphosphate:AMP phosphotransferase, EC 2.7.4.10
   AMP + UTP ⇌ ADP + UDP  (cytosol)
   Genes: 670896.3.462_17.peg

36. Ribonucleoside-Diphosphate Reductase (CDP), EC 1.17.4.1
   CDP + Reduced thioredoxin → dCDP + H2O + Oxidized thioredoxin  (cytosol)
   Genes: BD53_RS11985 or (BD53_RS09920 and BD53_RS09910 and BD53_RS09915) or BD53_RS11990

37. Deoxyguanylate Kinase (dGMP:ATP), EC 2.7.4.12, 2.7.4.13, 2.7.4.8
   ATP + dGMP ⇌ ADP + dGDP  (cytosol)
   Genes: (BD53_RS02290 or WP_001295237.1 or BD53_RS04720) or (BD53_RS04720 or WP_001295237.1 or BD53_RS02290)

38. adenylate kinase (dGTP)
   AMP + dGTP ⇌ ADP + dGDP  (cytosol)
   Genes: 670896.3.462_17.peg

39. Nucleoside-Diphosphate Kinase (ATP:dGDP), EC 2.7.4.6
   ATP + dGDP ⇌ ADP + dGTP  (cytosol)
   Genes: BD53_RS10720 or WP_000963837.1

40. Deoxyuridine Kinase (ATP:Deoxyuridine), EC 2.7.1.145, 2.7.1.21
   ATP + Deoxyuridine → ADP + dUMP + H+  (cytosol)
   Genes: (WP_000068067.1 or BD53_RS16800) or WP_001173673.1

41. Thymidylate Synthase, EC 2.1.1.45
   dUMP + 5,10-Methylenetetrahydrofolate → 7,8-Dihydrofolate + dTMP  (cytosol)
   Genes: 670896.3.3182_20.peg

42. DTMP Kinase, EC 2.7.4.12, 2.7.4.13, 2.7.4.9
   ATP + dTMP → ADP + dTDP  (cytosol)
   Genes: BD53_RS17895 or WP_001257000.1

43. adenylate kinase (dTTP)
   AMP + dTTP ⇌ ADP + dTDP  (cytosol)
   Genes: 670896.3.462_17.peg

44. Nucleoside-Diphosphate Kinase (ATP:dTDP), EC 2.7.4.6
   ATP + dTDP ⇌ ADP + dTTP  (cytosol)
   Genes: BD53_RS10720 or WP_000963837.1

45. Deoxyuridine Phosphorylase, EC 2.4.2.1, 2.4.2.2, 2.4.2.3, 2.4.2.4
   Deoxyuridine + phosphate ⇌ 2-Deoxy-D-ribose 1-phosphate + uracil  (cytosol)
   Genes: BD53_RS00860 or WP_000224877.1

46. guanosine-5-triphosphate,3-diphosphate diphosphatase, EC 3.6.1.40
   Guanosine 3-diphosphate 5-triphosphate + H2O → H+ + phosphate + Guanosine 3,5-bis(diphosphate)  (cytosol)
   Genes: WP_001384924.1 or BD53_RS03910

47. guanosine-3,5-bis(diphosphate) 3-diphosphatase, EC 3.1.7.2
   H2O + Guanosine 3,5-bis(diphosphate) → GDP + Diphosphate  (cytosol)
   Genes: BD53_RS09360 or BD53_RS04710

48. Inosine hydrolase, EC 3.2.2.8
   H2O + Inosine → Hypoxanthine + D-ribose  (cytosol)
   Genes: BD53_RS12370 or BD53_RS23105

49. hypoxanthine dehydrogenase, EC 1.17.1.4
   H2O + Hypoxanthine + NAD+ → H+ + NADH + Xanthine  (cytosol)
   Genes: BD53_RS21950 or BD53_RS08875 or BD53_RS08870 or BD53_RS08865

50. Nucleoside-Diphosphate Kinase (ATP:GDP), EC 2.7.4.6
   ATP + GDP ⇌ ADP + GTP  (cytosol)
   Genes: BD53_RS10720 or WP_000963837.1

51. Nucleoside-Diphosphate Kinase (ATP:DIDP), EC 2.7.4.6
   ATP + dIDP ⇌ ADP + dITP(4-)  (cytosol)
   Genes: WP_000963837.1

52. ATP:nucleoside-phosphate phosphotransferase
   ATP + Nucleoside phosphate ⇌ ADP + Nucleoside diphosphate  (cytosol)
   Genes: BD53_RS04720 or WP_001295237.1 or BD53_RS02290

53. 5-Nucleotidase (dAMP), EC 3.1.3.5, 3.1.3.89
   dAMP(2-) + H2O → 2-deoxyadenosine + phosphate  (cytosol)
   Genes: BD53_RS21070

54. Deoxyadenosine Deaminase, EC 3.5.4.4
   2-deoxyadenosine + H2O + H+ → Deoxyinosine + Ammonium  (cytosol)
   Genes: BD53_RS14955 or WP_000567478.1

55. 5-Nucleotidase (AMP), EC 3.1.3.5
   AMP + H2O → Adenosine + phosphate  (cytosol)
   Genes: BD53_RS21070

56. Adenosine Kinase, EC 2.7.1.20, 2.7.1.74
   Adenosine + ATP → ADP + AMP + H+  (cytosol)
   Genes: BD53_RS22755 or WP_001269520.1

57. 5-Nucleotidase (dGMP), EC 3.1.3.5, 3.1.3.89
   dGMP + H2O → Deoxyguanosine + phosphate  (cytosol)
   Genes: BD53_RS21070

58. 3, 5-Cyclic-Nucleotide Phosphodiesterase, EC 3.1.4.17, 3.1.4.35
   3,5-cyclic GMP(1-) + H2O → GMP + H+  (cytosol)
   Genes: BD53_RS07745

59. Guanylate Kinase (GMP:ATP), EC 2.7.4.8
   ATP + GMP ⇌ ADP + GDP  (cytosol)
   Genes: (BD53_RS04720 or WP_001295237.1 or BD53_RS02290) or (BD53_RS04720 or WP_001295237.1 or BD53_RS02290)

60. guanylate kinase (GMPdATP), EC 2.7.4.8
   dATP + GMP ⇌ dADP + GDP  (cytosol)
   Genes: BD53_RS02290 or BD53_RS04720 or WP_001295237.1

61. adenylate kinase (dATP)
   AMP + dATP ⇌ ADP + dADP  (cytosol)
   Genes: 670896.3.462_17.peg

62. Nucleoside-Diphosphate Kinase (ATP:dADP), EC 2.7.4.6
   ATP + dADP ⇌ ADP + dATP  (cytosol)
   Genes: BD53_RS10720 or WP_000963837.1

63. ATP:AMP Phosphotransferase Ec:2.7.4.11
   ATP + dAMP(2-) ⇌ ADP + dADP  (cytosol)
   Genes: BD53_RS21100 or WP_001220233.1

64. GMP Reductase, EC 1.7.1.7
   GMP + 2 H+ + NADPH → IMP + NADP+ + Ammonium  (cytosol)
   Genes: 670896.3.91.peg

65. Adenylosuccinate Synthase, EC 6.3.4.4
   L-aspartate + GTP + IMP → N6-(1,2-Dicarboxyethyl)-AMP + GDP + 2 H+ + phosphate  (cytosol)
   Genes: 670896.3.4812.peg

66. IMP Dehydrogenase, EC 1.1.1.205
   H2O + IMP + NAD+ → H+ + NADH + Xanthosine 5-phosphate  (cytosol)
   Genes: 670896.3.2834_19.peg

67. GMP Synthase, EC 6.3.5.2
   ATP + L-glutamine + H2O + Xanthosine 5-phosphate → AMP + L-glutamate + GMP + 2 H+ + Diphosphate  (cytosol)
   Genes: 670896.3.2835_17.peg

68. 5-Nucleotidase (GMP), EC 3.1.3.5
   GMP + H2O → Guanosine + phosphate  (cytosol)
   Genes: BD53_RS21070

69. Guanosine ribohydrolase, EC 3.2.2.1
   Guanosine + H2O → Guanine + D-ribose  (cytosol)
   Genes: BD53_RS23105 or BD53_RS12370

70. guanosine kinase, EC 2.7.1.73
   ATP + Guanosine → ADP + GMP + H+  (cytosol)
   Genes: BD53_RS21085

71. Guanosine Aminohydrolase, EC 3.5.4.15
   Guanosine + H2O + H+ ⇌ Ammonium + xanthosine  (cytosol)
   Genes: BD53_RS12985

72. Xanthosine hydrolase, EC 3.2.2.8
   H2O + xanthosine → D-ribose + Xanthine  (cytosol)
   Genes: BD53_RS12370 or BD53_RS23105

73. 5-Nucleotidase (XMP), EC 3.1.3.5
   H2O + Xanthosine 5-phosphate → phosphate + xanthosine  (cytosol)
   Genes: BD53_RS21070

74. Ribonucleoside-Diphosphate Reductase (ADP), EC 1.17.4.1
   ADP + Reduced thioredoxin → dADP + H2O + Oxidized thioredoxin  (cytosol)
   Genes: BD53_RS11985 or (BD53_RS09915 and BD53_RS09910 and BD53_RS09920) or BD53_RS11990

75. Ribonucleoside-Diphosphate Reductase (GDP), EC 1.17.4.1
   GDP + Reduced thioredoxin → dGDP + H2O + Oxidized thioredoxin  (cytosol)
   Genes: BD53_RS11985 or (BD53_RS09920 and BD53_RS09910 and BD53_RS09915) or BD53_RS11990

76. Ribonucleoside-Diphosphate Reductase (UDP), EC 1.17.4.1
   Reduced thioredoxin + UDP → dUDP + H2O + Oxidized thioredoxin  (cytosol)
   Genes: BD53_RS11985 or (BD53_RS09910 and BD53_RS09920 and BD53_RS09915) or BD53_RS11990

77. ribonucleoside-triphosphate reductase (ATP), EC 1.17.4.2
   ATP + Reduced thioredoxin → dATP + H2O + Oxidized thioredoxin  (cytosol)
   Genes: BD53_RS01600

78. ribonucleoside-triphosphate reductase (GTP), EC 1.17.4.2
   GTP + Reduced thioredoxin → dGTP + H2O + Oxidized thioredoxin  (cytosol)
   Genes: BD53_RS01600

79. Sulfate Adenylyltransferase, EC 2.7.7.4
   ATP + H+ + sulfate → 5-adenylyl sulfate(2-) + Diphosphate  (cytosol)
   Genes: 670896.3.3100_9.peg or 670896.3.3101_10.peg

80. Adenylyl-Sulfate Kinase, EC 2.7.1.25
   5-adenylyl sulfate(2-) + ATP → ADP + H+ + Phosphoadenosine phosphosulfate  (cytosol)
   Genes: 670896.3.3099.peg

81. Thymidine Kinase (ATP:Thymidine), EC 2.7.1.145, 2.7.1.21
   ATP + Thymidine → ADP + dTMP + H+  (cytosol)
   Genes: (BD53_RS16800 or WP_000068067.1) or WP_001173673.1

82. UMP Kinase, EC 2.7.4.14, 2.7.4.22, 2.7.4.4
   ATP + UMP ⇌ ADP + UDP  (cytosol)
   Genes: (BD53_RS21100 or WP_001220233.1) or (BD53_RS04720 or WP_001295237.1 or BD53_RS02290)

83. ITPcytidine 5-phosphotransferase, EC 2.7.4.14
   Cytidine + ITP(3-) → CMP + H+ + IDP(3-)  (cytosol)
   Genes: (BD53_RS19110 or WP_000125016.1) or (BD53_RS09265 or WP_000808376.1)

84. Nucleoside-Diphosphate Kinase (ATP:IDP), EC 2.7.4.6
   ATP + IDP(3-) ⇌ ADP + ITP(3-)  (cytosol)
   Genes: BD53_RS10720 or WP_000963837.1

Genes: BD53_RS01700, 670896.3.462_17.peg, BD53_RS21100, WP_001220233.1, BD53_RS03770, BD53_RS07650, WP_000281680.1, BD53_RS22755, WP_001269520.1, BD53_RS07735, 670896.3.3099.peg, 670896.3.4812.peg, BD53_RS13190, WP_001060231.1, BD53_RS23005, BD53_RS01695, BD53_RS07745, BD53_RS09380, WP_000207683.1, BD53_RS07055, BD53_RS12820, WP_001295424.1, WP_000808376.1, BD53_RS09265, BD53_RS19110, WP_000125016.1, BD53_RS14955, WP_000567478.1, BD53_RS12825, WP_001234767.1, BD53_RS02290, WP_001295237.1, BD53_RS04720, BD53_RS17895, WP_001257000.1, WP_000068067.1, BD53_RS16800, WP_001173673.1, BD53_RS00860, WP_000224877.1, 670896.3.91.peg, 670896.3.2835_17.peg, BD53_RS23105, BD53_RS12370, BD53_RS21085, WP_001384924.1, BD53_RS03910, BD53_RS21950, BD53_RS08875, BD53_RS08870, BD53_RS08865, 670896.3.2834_19.peg, BD53_RS10720, WP_000963837.1, 670896.3.2845_16.peg, BD53_RS21070, BD53_RS09360, BD53_RS04710, BD53_RS11985, BD53_RS09915, BD53_RS09910, BD53_RS09920, BD53_RS11990, BD53_RS01600, 670896.3.3100_9.peg, 670896.3.3101_10.peg, 670896.3.3182_20.peg, BD53_RS12985

Subsystem: Nucleotide interconversion